MetaCyc:L-histidine biosynthesis in Arabidopsis thaliana
Subsystem of Model Exported from COBRA Toolbox (emilpaulitz/PCM), a genome-scale metabolic model of Arabidopsis thaliana. It holds 10 reactions and 13 genes.

1. 1-(5-phospho-D-ribosyl)-ATP:diphosphate phospho-alpha-D-ribosyl-transferase (R01071), EC 2.4.2.17
   Diphosphate, Pyrophosphate + 1-(5-Phospho-D-ribosyl)-ATP <=> Adenosine 5-triphosphate + 6 H+, proton + 5-Phosphoribosyl 1-pyrophosphate  (chloroplast)
   Genes: LOC113287327 or LOC113295332

2. L-histidinol:NAD+ oxidoreductase (R03012), EC 1.1.1.23
   NAD+ + L-histidinol <=> NADH + H+, proton + L-histidinal  (chloroplast)
   Genes: lcl_NC_039358.1_prot_XP_026417132.1_6147 or lcl_NC_039358.1_prot_XP_026428260.1_8420

3. 5-Amino-2-oxopentanoate:2-oxoglutarate aminotransferase (R03243), EC 2.6.1.9
   alpha-Ketoglutarate, 2-Oxoglutarate + H+, proton + L-Histidinol phosphate <=> Glutamate + 3-(Imidazol-4-yl)-2-oxopropyl phosphate  (chloroplast)
   Genes: LOC113283205 or LOC113296976 or lcl_NC_039362.1_prot_XP_026388167.1_4152 or lcl_NC_039364.1_prot_XP_026401135.1_1535

4. L-histidinal:NAD+ oxidoreductase (R01163), EC 1.1.1.23
   H2O, water + NAD+ + L-histidinal => NADH + H+, proton + L-Histidine  (chloroplast)
   Genes: lcl_NC_039358.1_prot_XP_026417132.1_6147 or lcl_NC_039358.1_prot_XP_026428260.1_8420

5. L-histidinol-phosphate phosphohydrolase (R03013), EC 3.1.3.15
   H2O, water + L-Histidinol phosphate => Orthophosphate + 2 H+, proton + L-histidinol  (chloroplast)

6. D-erythro-1-(Imidazol-4-yl)glycerol 3-phosphate hydro-lyase (R03457), EC 4.2.1.19
   D-erythro-1-(Imidazol-4-yl)glycerol 3-phosphate => H2O, water + 3-(Imidazol-4-yl)-2-oxopropyl phosphate  (chloroplast)
   Genes: LOC113317968 or LOC113350088 or lcl_NC_039367.1_prot_XP_026421869.1_2051

7. Phosphoribosyl-ATP pyrophosphohydrolase (R04035), EC 3.6.1.31
   H2O, water + 1-(5-Phospho-D-ribosyl)-ATP => Diphosphate, Pyrophosphate + 3 H+, proton + Phosphoribosyl-AMP  (chloroplast)
   Genes: LOC113271416 or LOC113281309

8. 1-(5-phospho-D-ribosyl)-AMP 1,6-hydrolase (R04037), EC 3.5.4.19
   H2O, water + Phosphoribosyl-AMP => 5-(5-Phospho-D-ribosylaminoformimino)-1-(5-phosphoribosyl)-imidazole-4-carboxamide  (chloroplast)
   Genes: LOC113271416 or LOC113281309

9. N-(5'-phospho-D-ribosylformimino)-5-amino-1- (5''-phospho-D-ribosyl)-4-imidazolecarboxamide ketol-isomerase; (R04640), EC 5.3.1.16
   5-(5-Phospho-D-ribosylaminoformimino)-1-(5-phosphoribosyl)-imidazole-4-carboxamide => N-(5'-Phospho-D-1'-ribulosylformimino)-5-amino-1-(5''-phospho-D-ribosyl)-4-imidazolecarboxamide  (chloroplast)

10. 5-[(5-phospho-1-deoxy-D-ribulos-1-ylamino)methylideneamino]-1-(5-phospho-beta-D-ribosyl)imidazole-4-carboxamide D-erythro-1-(imidazol-4-yl)glycerol 3-phosphate-lyase (L-glutamine-hydrolysing; 5-amino-1-(5-phospho-beta-D-ribosyl)imidazole-4-carboxamide-forming) (R04558), EC 4.3.2.10
   Glutamine + N-(5'-Phospho-D-1'-ribulosylformimino)-5-amino-1-(5''-phospho-D-ribosyl)-4-imidazolecarboxamide => Glutamate + 3 H+, proton + D-erythro-1-(Imidazol-4-yl)glycerol 3-phosphate + 5-amino-1-(5-phospho-D-ribosyl)imidazole-4-carboxamide  (chloroplast)